Transport, extracellular in Staphylococcus epidermidis VCU045 (part 2 of 2)
Subsystem of AGORA2 Staphylococcus epidermidis VCU045, a genome-scale metabolic model of Staphylococcus epidermidis VCU045, version 2.01. It holds 177 reactions and 144 genes.

87. Glycyl-L-proline transport via ABC system (GLYPROabc)
   ATP [cytosol] + Glycylproline [extracellular space] + H2O [cytosol] → ADP [cytosol] + Glycylproline [cytosol] + H+ [cytosol] + phosphate [cytosol]
   Genes: SEVCU045_RS10795 or SEVCU045_RS10805 or SEVCU045_RS10800 or SEVCU045_RS05460 or SEVCU045_RS10790

88. Glycyl-L-tyrosine transport via ABC system (GLYTYRabc)
   ATP [cytosol] + Glycyl-L-tyrosine [extracellular space] + H2O [cytosol] → ADP [cytosol] + Glycyl-L-tyrosine [cytosol] + H+ [cytosol] + phosphate [cytosol]
   Genes: SEVCU045_RS10795 or SEVCU045_RS10805 or SEVCU045_RS10800 or SEVCU045_RS05460 or SEVCU045_RS10790

89. Glycine Reversible Transport via Proton Symport (GLYt2r)
   Glycine [extracellular space] + H+ [extracellular space] ⇌ Glycine [cytosol] + H+ [cytosol]
   Genes: 904321.3.1679_7.peg or 904321.3.1857_7.peg or 904321.3.2196_7.peg

90. H2O Transport via Diffusion (H2Ot)
   H2O [extracellular space] ⇌ H2O [cytosol]

91. Heme transport via ABC system (HEMEti), EC 3.6.3.41
   ATP [cytosol] + H2O [cytosol] + Protoheme [extracellular space] → ADP [cytosol] + H+ [cytosol] + Protoheme [cytosol] + phosphate [cytosol]
   Genes: SEVCU045_RS08680 and SEVCU045_RS08690 and SEVCU045_RS08685

92. Mercury (Hg+2) ABC transporter (HG2abc)
   ATP [cytosol] + H2O [cytosol] + Hg2+ [cytosol] → ADP [cytosol] + H+ [cytosol] + Hg2+ [extracellular space] + phosphate [cytosol]
   Genes: SEVCU045_RS09460 or SEVCU045_RS11340 or SEVCU045_RS11335

93. Transport of L-Histidine by Y+ Transporter (HISCAT1)
   L-histidine [cytosol] ⇌ L-histidine [extracellular space]
   Genes: 904321.3.185_16.peg

94. Hydroxymethylpyrimidine transport via ABC (HMPyrABC)
   4-Amino-5-hydroxymethyl-2-methylpyrimidine [extracellular space] + ATP [cytosol] + H2O [cytosol] → 4-Amino-5-hydroxymethyl-2-methylpyrimidine [cytosol] + ADP [cytosol] + H+ [cytosol] + phosphate [cytosol]
   Genes: 904321.3.1352_28.peg or 904321.3.1353_29.peg

95. L-isoleucine reversible transport via proton symport (ILEt2r)
   H+ [extracellular space] + L-isoleucine [extracellular space] ⇌ H+ [cytosol] + L-isoleucine [cytosol]
   Genes: SEVCU045_RS05505 or SEVCU045_RS00185 or SEVCU045_RS04730

96. Transport of L-Isoleucine  via Sodium Symport (ILEt4)
   L-isoleucine [extracellular space] + Sodium [extracellular space] → L-isoleucine [cytosol] + Sodium [cytosol]
   Genes: 904321.3.1240_27.peg or 904321.3.1401_27.peg

97. Indole-3-pyruvate decarboxylase (INDPYRD), EC 4.1.1.43, 4.1.1.74
   H+ + Indolepyruvate ⇌ CO2 + indol-3-ylacetaldehyde  (cytosol)
   Genes: SEVCU045_RS11265

98. Inosine Transport in via Proton Symport, Reversible (INSt2)
   H+ [extracellular space] + Inosine [extracellular space] ⇌ H+ [cytosol] + Inosine [cytosol]
   Genes: SEVCU045_RS10675

99. Lactose transport via PEP:Pyr PTS (LACpts), EC 2.8.3.1
   Lactose [extracellular space] + Phosphoenolpyruvate [cytosol] → Lactose 6-phosphate [cytosol] + Pyruvate [cytosol]
   Genes: SEVCU045_RS08615 or SEVCU045_RS08610 or SEVCU045_RS08615

100. L-leucine reversible transport via proton symport (LEUt2r)
   H+ [extracellular space] + L-leucine [extracellular space] ⇌ H+ [cytosol] + L-leucine [cytosol]
   Genes: SEVCU045_RS05505 or SEVCU045_RS04730 or SEVCU045_RS00185

101. Transport of L-Leucine via Sodium Symport (LEUt4)
   L-leucine [extracellular space] + Sodium [extracellular space] → L-leucine [cytosol] + Sodium [cytosol]
   Genes: 904321.3.1240_27.peg or 904321.3.1401_27.peg

102. L-lysine transport out via proton antiport (cytoplasm to extracellular) (LYSt3)
   H+ [extracellular space] + L-lysine [cytosol] → H+ [cytosol] + L-lysine [extracellular space]
   Genes: SEVCU045_RS0111450

103. L-Lactate Reversible Transport via Proton Symport (L_LACt2r)
   H+ [extracellular space] + L-lactate [extracellular space] ⇌ H+ [cytosol] + L-lactate [cytosol]
   Genes: EQW00_RS02930 [WP_001831564.1] or SEVCU045_RS03625

104. na1[c]/malate symporter (MALNAt)
   L-malate [extracellular space] + Sodium [extracellular space] ⇌ L-malate [cytosol] + Sodium [cytosol]
   Genes: SEVCU045_RS05670

105. L-malate reversible transport via proton symport (MALt2r)
   H+ [extracellular space] + L-malate [extracellular space] ⇌ H+ [cytosol] + L-malate [cytosol]
   Genes: SEVCU045_RS05670

106. maltose transport via ABC system (MALTabc), EC 3.6.3.19
   ATP [cytosol] + H2O [cytosol] + Maltose [extracellular space] → ADP [cytosol] + H+ [cytosol] + Maltose [cytosol] + phosphate [cytosol]
   Genes: SEVCU045_RS04650

107. maltose transport via PEP:Pyr PTS (MALTpts)
   Maltose [extracellular space] + Phosphoenolpyruvate [cytosol] → Maltose 6-phosphate [cytosol] + Pyruvate [cytosol]
   Genes: unknown gene and SEVCU045_RS04930 and unknown genes

108. Mannose-6-phosphate transport via phosphate antiport (MAN6Pt6_2)
   D-Mannose 6-phosphate [extracellular space] + 2 phosphate [cytosol] → D-Mannose 6-phosphate [cytosol] + 2 phosphate [extracellular space]
   Genes: SEVCU045_RS09595

109. mannose transport via ABC transporter (MANabc)
   ATP [cytosol] + H2O [cytosol] + D-Mannose [extracellular space] → ADP [cytosol] + H+ [cytosol] + D-Mannose [cytosol] + phosphate [cytosol]

110. D-mannose transport via PEP:Pyr PTS (MANpts)
   D-Mannose [extracellular space] + Phosphoenolpyruvate [cytosol] → D-Mannose 6-phosphate [cytosol] + Pyruvate [cytosol]
   Genes: unknown gene and SEVCU045_RS11185 and SEVCU045_RS04930 and SEVCU045_RS11185 and SEVCU045_RS11185

111. L-methionyl-L-alanine transport via ABC system (METALAabc)
   ATP [cytosol] + H2O [cytosol] + L-methionyl-L-alanine [extracellular space] → ADP [cytosol] + H+ [cytosol] + L-methionyl-L-alanine [cytosol] + phosphate [cytosol]
   Genes: SEVCU045_RS10795 or SEVCU045_RS10805 or SEVCU045_RS10800 or SEVCU045_RS05460 or SEVCU045_RS10790

112. D-methionine transport via ABC system (METDabc)
   ATP [cytosol] + H2O [cytosol] + D-Methionine [extracellular space] → ADP [cytosol] + H+ [cytosol] + D-Methionine [cytosol] + phosphate [cytosol]
   Genes: (SEVCU045_RS06665 or SEVCU045_RS09105) and (SEVCU045_RS09110 or WP_002469437.1 or WP_002456942.1 or SEVCU045_RS06670) and unknown gene

113. L-methionine S-oxide transport via ABC system (METSOX1abc)
   ATP [cytosol] + H2O [cytosol] + L-Methionine Sulfoxide [extracellular space] → ADP [cytosol] + H+ [cytosol] + L-Methionine Sulfoxide [cytosol] + phosphate [cytosol]
   Genes: (SEVCU045_RS06665 or SEVCU045_RS09105) and unknown gene and (SEVCU045_RS09110 or WP_002469437.1 or WP_002456942.1 or SEVCU045_RS06670)

114. L-methionine R-oxide transport via ABC system (METSOX2abc)
   ATP [cytosol] + H2O [cytosol] + L-methionine-R-sulfoxide [extracellular space] → ADP [cytosol] + H+ [cytosol] + L-methionine-R-sulfoxide [cytosol] + phosphate [cytosol]
   Genes: (SEVCU045_RS09105 or SEVCU045_RS06665) and (SEVCU045_RS06670 or WP_002469437.1 or SEVCU045_RS09110 or WP_002456942.1) and unknown gene

115. L-methionine transport via ABC system (METabc)
   ATP [cytosol] + H2O [cytosol] + L-methionine [extracellular space] → ADP [cytosol] + H+ [cytosol] + L-methionine [cytosol] + phosphate [cytosol]
   Genes: 904321.3.481_25.peg or 904321.3.482_24.peg or 904321.3.483_23.peg or 904321.3.988_25.peg

116. L-methionine reversible transport via proton symport (METt2r)
   H+ [extracellular space] + L-methionine [extracellular space] ⇌ H+ [cytosol] + L-methionine [cytosol]
   Genes: 904321.3.1673.peg

117. Menaquinone Secretion/ Uptake (Menaquinone 8) (MK8t)
   Menaquinone 8 [cytosol] ⇌ Menaquinone 8 [extracellular space]

118. mannitol transport via PEP:Pyr PTS (MNLpts)
   D-Mannitol [extracellular space] + Phosphoenolpyruvate [cytosol] → D-Mannitol 1-phosphate [cytosol] + Pyruvate [cytosol]
   Genes: unknown gene and SEVCU045_RS04930 and unknown genes

119. manganese transport via ABC system (MNabc), EC 3.6.3.35
   ATP [cytosol] + H2O [cytosol] + Mn2+ [extracellular space] → ADP [cytosol] + H+ [cytosol] + Mn2+ [cytosol] + phosphate [cytosol]
   Genes: unknown gene and SEVCU045_RS00105 and SEVCU045_RS00110 and SEVCU045_RS00115

120. manganese transport in via proton symport (MNt2)
   H+ [extracellular space] + Mn2+ [extracellular space] → H+ [cytosol] + Mn2+ [cytosol]
   Genes: SEVCU045_RS04825

121. Menaquinone 7 secretion (MQN7te)
   Menaquinone 7 [cytosol] → Menaquinone 7 [extracellular space]

122. Nicotinic acid transport by proton symport reversible (NACt2r)
   H+ [cytosol] + Nicotinate [cytosol] ⇌ H+ [extracellular space] + Nicotinate [extracellular space]

123. sodium transport out via proton antiport (NAt3)
   H+ [extracellular space] + Sodium [cytosol] → H+ [cytosol] + Sodium [extracellular space]
   Genes: SEVCU045_RS02280 or (SEVCU045_RS10925 or SEVCU045_RS00100) or ((SEVCU045_RS10925 or SEVCU045_RS00100) and (SEVCU045_RS10665 or nhaC [WP_001832636.1]))

124. Neoprontosil transport via proton symport (NEOPRONTt2r)
   H+ [extracellular space] + Neoprontosil [extracellular space] ⇌ H+ [cytosol] + Neoprontosil [cytosol]

125. Transport of Ammonium ion (NH4tb), EC 3.2.1.18
   Ammonium [extracellular space] ⇌ Ammonium [cytosol]

126. nitrate transport in via nitrite antiport (NO3t7)
   Nitrite [cytosol] + Nitrate [extracellular space] → Nitrite [extracellular space] + Nitrate [cytosol]
   Genes: 904321.3.1824_15.peg

127. O2 transport in via diffusion (O2t5i)
   O2 [extracellular space] → O2 [cytosol]

128. Olsalazine transport via proton symport (OLSAt2r)
   H+ [extracellular space] + Olsalazine [extracellular space] ⇌ H+ [cytosol] + Olsalazine [cytosol]

129. Oxalate secretion by diffusion (OXAte)
   oxalate(2-) [cytosol] → oxalate(2-) [extracellular space]

130. Lead (Pb+2) ABC transporter (PBt)
   ATP [cytosol] + H2O [cytosol] + Lead [cytosol] → ADP [cytosol] + H+ [cytosol] + Lead [extracellular space] + phosphate [cytosol]
   Genes: SEVCU045_RS09460 or SEVCU045_RS11340 or SEVCU045_RS11335

131. pimelate transport via diffusion, reversible (PIMEtr)
   Pimelate [extracellular space] ⇌ Pimelate [cytosol]

132. phosphate transport via ABC system (PIabc), EC 3.6.3.27
   ATP [cytosol] + H2O [cytosol] + phosphate [extracellular space] → ADP [cytosol] + H+ [cytosol] + 2 phosphate [cytosol]
   Genes: SEVCU045_RS08105 and SEVCU045_RS08110 and SEVCU045_RS08100 and SEVCU045_RS08095

133. Transport of Orthophosphate (PIt6b), EC 3.2.1.18
   H+ [extracellular space] + phosphate [extracellular space] ⇌ H+ [cytosol] + phosphate [cytosol]
   Genes: SEVCU045_RS00225

134. Pantothenate sodium symporter (PNTOt4)
   Sodium [extracellular space] + (R)-Pantothenate [extracellular space] → Sodium [cytosol] + (R)-Pantothenate [cytosol]
   Genes: 904321.3.1761_1.peg

135. Diphosphate export via proton symport (PPIt2e)
   H+ [cytosol] + Diphosphate [cytosol] → H+ [extracellular space] + Diphosphate [extracellular space]
   Genes: SEVCU045_RS00225

136. Prontosil transport via proton symport (PRONTt2r)
   H+ [extracellular space] + Prontosil [extracellular space] ⇌ H+ [cytosol] + Prontosil [cytosol]

137. proline transporter (PROt4r)
   Sodium [extracellular space] + L-proline [extracellular space] ⇌ Sodium [cytosol] + L-proline [cytosol]
   Genes: SEVCU045_RS03005

138. Putrescine-ABC transport (PTRCabc), EC 3.6.3.31
   ATP [cytosol] + H2O [cytosol] + Putrescine [extracellular space] → ADP [cytosol] + H+ [cytosol] + phosphate [cytosol] + Putrescine [cytosol]
   Genes: unknown genes and SEVCU045_RS04840 and SEVCU045_RS04850 and SEVCU045_RS04855 and SEVCU045_RS04845

139. Pyridoxal transport via ECF transporter (PYDXabc)
   ATP [cytosol] + H2O [cytosol] + Pyridoxal [extracellular space] → ADP [cytosol] + H+ [cytosol] + phosphate [cytosol] + Pyridoxal [cytosol]

140. riboflavin transport in via proton symport reversible (RIBFLVt2r)
   H+ [extracellular space] + Riboflavin [extracellular space] ⇌ H+ [cytosol] + Riboflavin [cytosol]
   Genes: SEVCU045_RS04355

141. salicin transport via PEP:Pyr PTS (SALCpts)
   Phosphoenolpyruvate [cytosol] + Salicin [extracellular space] → Pyruvate [cytosol] + Salicin 6-phosphate [cytosol]
   Genes: SEVCU045_RS04930 and unknown genes

142. Sulfanilamide transport via proton symport (SANILAMIDEt2r)
   H+ [extracellular space] + Sulfanilamide [extracellular space] ⇌ H+ [cytosol] + Sulfanilamide [cytosol]

143. D sorbitol transport via PEPPyr PTS (SBTpts)
   Phosphoenolpyruvate [cytosol] + D-glucitol [extracellular space] → Pyruvate [cytosol] + D-Sorbitol 6-phosphate [cytosol]
   Genes: unknown genes and SEVCU045_RS04930

144. L-serine reversible transport via proton symport (SERt2r)
   H+ [extracellular space] + L-serine [extracellular space] ⇌ H+ [cytosol] + L-serine [cytosol]
   Genes: SEVCU045_RS02555 or WP_001830761.1 or SEVCU045_RS03410 or SEVCU045_RS00765

145. Siroheme transport via ABC system (SHEMEabc)
   ATP [cytosol] + H2O [cytosol] + Siroheme [extracellular space] → ADP [cytosol] + H+ [cytosol] + phosphate [cytosol] + Siroheme [cytosol]

146. sulfate transport in via proton symport (SO4t2)
   H+ [extracellular space] + sulfate [extracellular space] ⇌ H+ [cytosol] + sulfate [cytosol]
   Genes: SEVCU045_RS11295 or WP_002455808.1

147. spermidine transport via ABC system (SPMDabc), EC 3.6.3.31
   ATP [cytosol] + H2O [cytosol] + Spermidine [extracellular space] → ADP [cytosol] + H+ [cytosol] + phosphate [cytosol] + Spermidine [cytosol]
   Genes: unknown gene and SEVCU045_RS04850 and unknown gene and SEVCU045_RS04840 and unknown gene and SEVCU045_RS04845 and SEVCU045_RS04855

148. Sulfasalazine transport via proton symport (SSZt2r)
   H+ [extracellular space] + Sulfasalazine [extracellular space] ⇌ H+ [cytosol] + Sulfasalazine [cytosol]

149. succinate transport via proton symport (SUCCt2r)
   H+ [extracellular space] + Succinate [extracellular space] ⇌ H+ [cytosol] + Succinate [cytosol]

150. sucrose transport via PEP:Pyr PTS (SUCpts), EC 2.7.1.69
   Phosphoenolpyruvate [cytosol] + Sucrose [extracellular space] → Pyruvate [cytosol] + Sucrose 6-phosphate [cytosol]
   Genes: SEVCU045_RS04930 and SEVCU045_RS02765 and unknown gene and SEVCU045_RS02765

151. Sulfapyridine transport via proton symport (SULFPt2r)
   H+ [extracellular space] + Sulfapyridine [extracellular space] ⇌ H+ [cytosol] + Sulfapyridine [cytosol]

152. 1 2 4-Triaminobenzene transport via proton symport (TABt2r)
   H+ [extracellular space] + 1,2,4-Triaminobenzene [extracellular space] ⇌ H+ [cytosol] + 1,2,4-Triaminobenzene [cytosol]

153. Thymidine Transport in via Proton Symport Reversible (THMDt2r)
   H+ [extracellular space] + Thymidine [extracellular space] ⇌ H+ [cytosol] + Thymidine [cytosol]
   Genes: SEVCU045_RS10675

154. thiamine transport via ABC system (THMabc)
   ATP [cytosol] + H2O [cytosol] + Thiamin [extracellular space] → ADP [cytosol] + H+ [cytosol] + phosphate [cytosol] + Thiamin [cytosol]
   Genes: 904321.3.1208_23.peg

155. Thiamine Transport in via Proton Antiport (THMt3)
   H+ [cytosol] + Thiamin [extracellular space] ⇌ H+ [extracellular space] + Thiamin [cytosol]
   Genes: SEVCU045_RS00355

156. L-threonine reversible transport via proton symport (THRt2r)
   H+ [extracellular space] + L-threonine [extracellular space] ⇌ H+ [cytosol] + L-threonine [cytosol]

157. trehalose transport via PEP:Pyr PTS (TREpts), EC 2.7.1.69
   Phosphoenolpyruvate [cytosol] + Trehalose [extracellular space] → Pyruvate [cytosol] + alpha,alpha-Trehalose 6-phosphate [cytosol]
   Genes: unknown gene and SEVCU045_RS04930 and unknown genes

158. uracil transport in via proton symport (URAt2)
   H+ [extracellular space] + uracil [extracellular space] → H+ [cytosol] + uracil [cytosol]
   Genes: SEVCU045_RS00355 or (EQW00_RS08245 [WP_001830174.1] or SEVCU045_RS07030)

159. Urea Transport via Facilitate Diffusion (UREAt)
   Urea [extracellular space] ⇌ Urea [cytosol]
   Genes: SEVCU045_RS08255

160. Uridine Transport in via Proton Symport Reversible (URIt2r)
   H+ [extracellular space] + Uridine [extracellular space] ⇌ H+ [cytosol] + Uridine [cytosol]
   Genes: SEVCU045_RS10675

161. L-valine reversible transport via proton symport (VALt2r)
   H+ [extracellular space] + L-valine [extracellular space] ⇌ H+ [cytosol] + L-valine [cytosol]
   Genes: SEVCU045_RS00185 or SEVCU045_RS04730 or SEVCU045_RS05505

162. L-Valine Transport in via Sodium Symport (VALt4)
   Sodium [extracellular space] + L-valine [extracellular space] → Sodium [cytosol] + L-valine [cytosol]
   Genes: 904321.3.1240_27.peg or 904321.3.1401_27.peg

163. xanthine transport in via proton symport (XANt2)
   H+ [extracellular space] + Xanthine [extracellular space] → H+ [cytosol] + Xanthine [cytosol]
   Genes: 904321.3.1017.peg

164. zinc transport via ABC system (ZNabc), EC 3.6.3.5
   ATP [cytosol] + H2O [cytosol] + Zinc [extracellular space] → ADP [cytosol] + H+ [cytosol] + phosphate [cytosol] + Zinc [cytosol]
   Genes: SEVCU045_RS04050 and (SEVCU045_RS05410 or SEVCU045_RS02265) and unknown gene

165. Major Facilitator (Mfs) Tcdb:2.A.18.6.3 (r1144)
   L-glutamate [extracellular space] + Sodium [extracellular space] → L-glutamate [cytosol] + Sodium [cytosol]
   Genes: gltS [WP_001831403.1] or SEVCU045_RS03525

166. Y+Lat2 Utilized Transport (r1667)
   L-arginine [extracellular space] + Ornithine [cytosol] ⇌ L-arginine [cytosol] + Ornithine [extracellular space]
   Genes: 904321.3.1230.peg or 904321.3.42.peg or 904321.3.936.peg

167. Major Facilitator(MFS) TCDB:2.A.1.14.6 (r2137)
   Chloride [extracellular space] ⇌ Chloride [cytosol]

168. Copper transport via ABC system (Cuabc), EC 3.6.3.4
   ATP [cytosol] + Cu2+ [extracellular space] + H2O [cytosol] → ADP [cytosol] + Cu2+ [cytosol] + H+ [cytosol] + phosphate [cytosol]
   Genes: SEVCU045_RS11335 or SEVCU045_RS11340 or SEVCU045_RS00605 or WP_002456697.1 or SEVCU045_RS09460 or WP_002456804.1

169. Copper export via ATPase (Cut1), EC 3.6.3, 3.6.3.4
   ATP [cytosol] + Cu2+ [cytosol] + H2O [cytosol] → ADP [cytosol] + Cu2+ [extracellular space] + H+ [cytosol] + phosphate [cytosol]
   Genes: WP_002456804.1 or WP_002456697.1 or SEVCU045_RS09460 or SEVCU045_RS11335 or SEVCU045_RS11340 or SEVCU045_RS00605

170. H+/K+ Gastric/Non-Gastric P-ATPase And ABC ATPase (HKt), EC 3.6.3.10, 3.6.3.12
   ATP [cytosol] + H2O [cytosol] + potassium [extracellular space] → ADP [cytosol] + H+ [extracellular space] + potassium [cytosol] + phosphate [cytosol]
   Genes: SEVCU045_RS06940 or SEVCU045_RS06945 or SEVCU045_RS06935

171. potassium transport via uniport reversible (facilitated diffusion) (Kt1r)
   potassium [extracellular space] ⇌ potassium [cytosol]

172. potassium proton antiporter irreversible (Kt3)
   H+ [extracellular space] + potassium [cytosol] → H+ [cytosol] + potassium [extracellular space]
   Genes: SEVCU045_RS04910

173. ammonium transport out via K+ antiport (NH4t4)
   potassium [cytosol] + Ammonium [extracellular space] → potassium [extracellular space] + Ammonium [cytosol]
   Genes: SEVCU045_RS07870

174. magnesium transport via ABC system (MG2abc), EC 3.6.3.2
   ATP [cytosol] + H2O [cytosol] + magnesium [extracellular space] → ADP [cytosol] + H+ [cytosol] + magnesium [cytosol] + phosphate [cytosol]

175. magnesium transport in/out via permease (no H+) (MGt5)
   magnesium [cytosol] ⇌ magnesium [extracellular space]
   Genes: WP_001829287.1 or (SEVCU045_RS03535 or SEVCU045_RS02770)

176. D-ribose transport out via ABC system (RIBABCte)
   ATP [cytosol] + H2O [cytosol] + D-ribose [cytosol] → ADP [cytosol] + H+ [cytosol] + phosphate [cytosol] + D-ribose [extracellular space]
   Genes: SEVCU045_RS08995 and unknown genes

177. D-ribose transport via ABC system (RIBabc), EC 3.6.3.17
   ATP [cytosol] + H2O [cytosol] + D-ribose [extracellular space] → ADP [cytosol] + H+ [cytosol] + phosphate [cytosol] + D-ribose [cytosol]
   Genes: (SEVCU045_RS08995 and unknown genes or SEVCU045_RS09000